A KEGG organism pathway
Organism: Bacillus anthracis CDC 684 (Prokaryotes > Bacteria > Bacilli > Bacillus)
Genes are placed on KEGG's reference pathway by orthology. The organism may not use every step.

[Reaction sequence 1]
(1) Pyruvate => (S)-2-Acetolactate. (S)-2-Acetolactate + CO2 <=> 2 Pyruvate (R00226, EC 2.2.1.6). Catalysed by acetolactate synthase I/II/III large subunit: alsS (BAMEG_3693), ilvB2 (BAMEG_2742), ilvB (BAMEG_3178); acetolactate synthase I/III small subunit: BAMEG_2741, ilvN (BAMEG_3177).
(2) (S)-2-Acetolactate <=> 3-Hydroxy-3-methyl-2-oxobutanoic acid (R05071, EC 1.1.1.86). Catalysed by ketol-acid reductoisomerase: ilvC2 (BAMEG_2740), ilvC1 (BAMEG_3176).
(3) 3-Hydroxy-3-methyl-2-oxobutanoic acid <=> (R)-2,3-Dihydroxy-3-methylbutanoate. (R)-2,3-Dihydroxy-3-methylbutanoate + NADP+ <=> 3-Hydroxy-3-methyl-2-oxobutanoic acid + NADPH + H+ (R04440, EC 1.1.1.86). Catalysed by ketol-acid reductoisomerase: ilvC2, ilvC1.
  Alternative to steps 2-3: (S)-2-Acetolactate => (R)-2,3-Dihydroxy-3-methylbutanoate. (R)-2,3-Dihydroxy-3-methylbutanoate + NADP+ <=> (S)-2-Acetolactate + NADPH + H+ (R04439, EC 1.1.1.86). Catalysed by ketol-acid reductoisomerase: ilvC2, ilvC1.
(4) (R)-2,3-Dihydroxy-3-methylbutanoate => 3-Methyl-2-oxobutanoic acid. (R)-2,3-Dihydroxy-3-methylbutanoate <=> 3-Methyl-2-oxobutanoic acid + H2O (R04441, EC 4.2.1.9). Catalysed by dihydroxy-acid dehydratase: ilvD (BAMEG_2739).
(5) 3-Methyl-2-oxobutanoic acid => L-Valine. L-Valine + 2-Oxoglutarate <=> 3-Methyl-2-oxobutanoic acid + L-Glutamate (R01214, EC 2.6.1.42). Catalysed by branched-chain amino acid aminotransferase: ilvE2 (BAMEG_2743), ilvE1 (BAMEG_3179).
(6) New starting compound: 2-Oxobutanoate => (S)-2-Aceto-2-hydroxybutanoate. Pyruvate + 2-Oxobutanoate <=> (S)-2-Aceto-2-hydroxybutanoate + CO2 (R08648, EC 2.2.1.6). Catalysed by acetolactate synthase I/II/III large subunit: alsS, ilvB2, ilvB; acetolactate synthase I/III small subunit: BAMEG_2741, ilvN.
(7) (S)-2-Aceto-2-hydroxybutanoate <=> (R)-3-Hydroxy-3-methyl-2-oxopentanoate (R05069, EC 1.1.1.86). Catalysed by ketol-acid reductoisomerase: ilvC2, ilvC1.
(8) (R)-3-Hydroxy-3-methyl-2-oxopentanoate <=> (R)-2,3-Dihydroxy-3-methylpentanoate. (R)-2,3-Dihydroxy-3-methylpentanoate + NADP+ <=> (R)-3-Hydroxy-3-methyl-2-oxopentanoate + NADPH + H+ (R05068, EC 1.1.1.86). Catalysed by ketol-acid reductoisomerase: ilvC2, ilvC1.
(9) (R)-2,3-Dihydroxy-3-methylpentanoate => (S)-3-Methyl-2-oxopentanoic acid. (R)-2,3-Dihydroxy-3-methylpentanoate <=> (S)-3-Methyl-2-oxopentanoic acid + H2O (R05070, EC 4.2.1.9). Catalysed by dihydroxy-acid dehydratase: ilvD.
(10) (S)-3-Methyl-2-oxopentanoic acid => L-Isoleucine. L-Isoleucine + 2-Oxoglutarate <=> (S)-3-Methyl-2-oxopentanoic acid + L-Glutamate (R02199, EC 2.6.1.42). Catalysed by branched-chain amino acid aminotransferase: ilvE2, ilvE1.

[Reaction sequence 2]
(1) 3-Methyl-2-oxobutanoic acid + Acetyl-CoA => alpha-Isopropylmalate. alpha-Isopropylmalate + CoA <=> Acetyl-CoA + 3-Methyl-2-oxobutanoic acid + H2O (R01213, EC 2.3.3.13). Catalysed by 2-isopropylmalate synthase: leuA (BAMEG_3175).
(2) alpha-Isopropylmalate <=> (2R,3S)-3-Isopropylmalate. alpha-Isopropylmalate <=> 2-Isopropylmaleate + H2O (R03968, EC 4.2.1.33). Catalysed by 3-isopropylmalate/(R)-2-methylmalate dehydratase large subunit: leuC (BAMEG_3173); 3-isopropylmalate/(R)-2-methylmalate dehydratase small subunit: leuD (BAMEG_3172). Then: (2R,3S)-3-Isopropylmalate <=> 2-Isopropylmaleate + H2O (R04001, EC 4.2.1.33). Catalysed by 3-isopropylmalate/(R)-2-methylmalate dehydratase large subunit: leuC; 3-isopropylmalate/(R)-2-methylmalate dehydratase small subunit: leuD.
(3) (2R,3S)-3-Isopropylmalate => 4-Methyl-2-oxopentanoate. (2R,3S)-3-Isopropylmalate + NAD+ <=> (2S)-2-Isopropyl-3-oxosuccinate + NADH + H+ (R04426, EC 1.1.1.85). Catalysed by 3-isopropylmalate dehydrogenase: leuB (BAMEG_3174). Then: 4-Methyl-2-oxopentanoate + CO2 <=> (2S)-2-Isopropyl-3-oxosuccinate (R01652). Non-enzymatic.

[Reaction sequence 3 (genes listed for only part of it)]
(1) Pyruvate => (R)-2-Methylmalate. Reaction R07399. No gene is listed for this step.
(2) (R)-2-Methylmalate => 2-Methylmaleate. (R)-2-Methylmalate <=> 2-Methylmaleate + H2O (R03896, EC 4.2.1.35). Catalysed by 3-isopropylmalate/(R)-2-methylmalate dehydratase large subunit: leuC; 3-isopropylmalate/(R)-2-methylmalate dehydratase small subunit: leuD.
(3) 2-Methylmaleate => D-erythro-3-Methylmalate. 2-Methylmaleate + H2O <=> D-erythro-3-Methylmalate (R03898, EC 4.2.1.35). Catalysed by 3-isopropylmalate/(R)-2-methylmalate dehydratase large subunit: leuC; 3-isopropylmalate/(R)-2-methylmalate dehydratase small subunit: leuD.
(4) D-erythro-3-Methylmalate => 2-Oxobutanoate. 2-Oxobutanoate + CO2 + NADH + H+ <=> D-erythro-3-Methylmalate + NAD+ (R00994, EC 1.1.1.85). Catalysed by 3-isopropylmalate dehydrogenase: leuB.

[Further reactions]
  L-Threonine => 2-Oxobutanoate. L-Threonine <=> 2-Oxobutanoate + Ammonia (R00996, EC 4.3.1.19). Catalysed by threonine dehydratase: tdcB (BAMEG_2132), ilvA (BAMEG_2738).
  3-Methyl-2-oxobutanoic acid => L-Valine. L-Valine + H2O + NAD+ <=> 3-Methyl-2-oxobutanoic acid + Ammonia + NADH + H+ (R01434, EC 1.4.1.9). Catalysed by leucine dehydrogenase: BAMEG_4424.
  (S)-3-Methyl-2-oxopentanoic acid => L-Isoleucine. L-Isoleucine + NAD+ + H2O <=> (S)-3-Methyl-2-oxopentanoic acid + Ammonia + NADH + H+ (R02196, EC 1.4.1.9). Catalysed by leucine dehydrogenase: BAMEG_4424.
  L-Leucine <=> 4-Methyl-2-oxopentanoate. L-Leucine + H2O + NAD+ <=> 4-Methyl-2-oxopentanoate + Ammonia + NADH + H+ (R01088, EC 1.4.1.9). Catalysed by leucine dehydrogenase: BAMEG_4424.
  L-Leucine <=> 4-Methyl-2-oxopentanoate. L-Leucine + 2-Oxoglutarate <=> 4-Methyl-2-oxopentanoate + L-Glutamate (R01090, EC 2.6.1.42). Catalysed by branched-chain amino acid aminotransferase: ilvE2, ilvE1.

The pathway described above: Valine, leucine and isoleucine biosynthesis - Bacillus anthracis CDC 684
KEGG pathway bah00290
Class: Metabolism > Amino acid metabolism

[Modules complete in this genome]
  Valine/isoleucine biosynthesis, pyruvate => valine / 2-oxobutanoate => isoleucine (M00019)
  Isoleucine biosynthesis, threonine => 2-oxobutanoate => isoleucine (M00570)
  Leucine biosynthesis, 2-oxoisovalerate => 2-oxoisocaproate (M00432)
